AGORA2 Escherichia coli O104 H4 str Ec11 5604: Tetrahydrobiopterin metabolism
Organism: Escherichia coli O104 H4 str Ec11 5604
3 reactions and 2 genes.

- 6,7-dihydrobiopterin + H+ + NADH → NAD+ + 5,6,7,8-tetrahydrobiopterin in the cytosol. 6, 7-Dihydropteridine Reductase (EC 1.5.1.34), encoded by BAE70_RS21335.
- GTP + H2O → 7,8-dihydroneopterin 3-triphosphate(4-) + Formate + H+ in the cytosol. GTP Cyclohydrolase I (EC 3.5.4.16), encoded by 1240766.3.1089_1.peg.
- 6,7-dihydrobiopterin + H+ + NADPH → NADP+ + 5,6,7,8-tetrahydrobiopterin in the cytosol. NADPH:6, 7-Dihydropteridine Oxidoreductase Ec:1.5.1.34, encoded by BAE70_RS21335.

Genes: BAE70_RS21335, 1240766.3.1089_1.peg